1232452.0 (lanl/friendlyNets): Reactions with no subsystem (part 2 of 2)
Organism: Clostridiales bacterium VE202-14
210 reactions and 106 genes.

- UDP-glucose + Monoglucosyl-1,2 dianteisoheptadecanoylglycerol <=> Diglucosyl-1,2 dianteisoheptadecanoylglycerol + UDP in the cytosol. anteisoheptadecanoyl-UDP-glucosyltransferase (diglucosyl), encoded by MCX7951012.1.
- Palmitoyllipoteichoic acid (n=24), linked, unsubstituted + 24 UDP-N-acetylglucosamine <=> Palmitoyllipoteichoic acid (n=24), linked, N-acetyl-D-glucosamine + 24 UDP in the cytosol. palmitoyl-lipoteichoic acid synthesis (n=24), linked, N-acetylglucosamine substituted (EC 2.7.8.-), encoded by MCX7951456.1.
- gly-pro-L + H2O => L-Proline + Glycine in the cytosol. methionyl aminopeptidase, encoded by MCX7951162.1 or MCX7950347.1 or MCX7950745.1 or MCX7950745.1.
- L-Lactate + Ubiquinone-8 => Pyruvate + Ubiquinol-8 in the cytosol. lactate oxidation (EC 1.1.2.3), encoded by MCX7951975.1.
- UTP + Pyruvate => UDP + Phosphoenolpyruvate + H+ in the cytosol. UTP:pyruvate 2-O-phosphotransferase (EC 2.7.1.40), encoded by MCX7950940.1.
- Reducedferredoxin + CO2 + Acetyl-CoA + H+ <=> Oxidizedferredoxin + CoA + Pyruvate in the cytosol. pyruvate ferredoxin oxidoreductase (EC 1.2.7.1), encoded by MCX7951377.1 or MCX7951378.1 or MCX7950755.1 or MCX7951379.1.
- Pyruvate + CTP => Phosphoenolpyruvate + H+ + CDP in the cytosol. CTP:pyruvate 2-O-phosphotransferase (EC 2.7.1.40), encoded by MCX7950940.1.
- Indolepyruvate + CoA + Oxidizedferredoxin <=> S-2-(Indol-3-yl)acetyl-CoA + CO2 + Reducedferredoxin in the cytosol. 3-(indol-3-yl)pyruvate:ferredoxin oxidoreductase (decarboxylating,CoA-indole-acetylating) (EC 1.2.7.8), encoded by MCX7950750.1 or MCX7950751.1.
- 1,2-Diisopentadecanoyl-sn-glycerol + ATP <=> 1,2-diisopentadecanoyl-sn-glycerol 3-phosphate + ADP in the cytosol. isopentadecanoyl-Diacylglycerol kinase (EC 2.7.1.107), encoded by MCX7950450.1.
- Anteisopentadecanoyllipoteichoic acid (n=24), linked, unsubstituted + 24 UDP-N-acetylglucosamine <=> Anteisopentadecanoyllipoteichoic acid (n=24), linked, N-acetyl-D-glucosamine + 24 UDP in the cytosol. anteisopentadecanoyl-lipoteichoic acid synthesis (n=24), linked, N-acetylglucosamine substituted (EC 2.7.8.-), encoded by MCX7951456.1.
- 1,2-Diacyl-sn-glycerol dioctadec-11-enoyl + ATP <=> 1,2-dioctadec-11-enoyl-sn-glycerol 3-phosphate + ADP in the cytosol. diacylglycerol kinase (n-C18:1) (EC 2.7.1.107), encoded by MCX7950450.1.
- 1,2-Diacyl-sn-glycerol dihexadecanoyl + ATP => 1,2-dihexadecanoyl-sn-glycerol 3-phosphate + ADP in the cytosol. diacylglycerol kinase (n-C16:0) (EC 2.7.1.107), encoded by MCX7950450.1.
- Undecaprenyl-diphospho-N-acetylmuramoyl-(N-acetylglucosamine)-L-alanyl-D-glutamyl-L-lysyl-D-alanyl-D-alanine + ATP + NH3 => Undecaprenyl-diphospho-N-acetylmuramoyl-(N-acetylglucosamine)-L-alanyl-D-glutaminyl-L-lysyl-D-alanyl-D-alanine + ADP + Phosphate + H+ in the cytosol. Undecaprenyl-diphospho-N-acetylmuramoyl-(N-acetylglucosamine)- (EC 6.3.1.2), encoded by MCX7951268.1.
- Diisohexadecanoylphosphatidylserine + 2 H+ => Diisohexadecanoylphosphatidylethanolamine + CO2 in the cytosol. isohexadecanoyl-phosphatidylserine decarboxylase (EC 4.1.1.65), encoded by MCX7950896.1.
- Brachiose + H2O => 2 D-Glucose in the cytosol. Isomaltose 6-alpha-D-glucanohydrolase (EC 3.2.1.10), encoded by MCX7950494.1.
- => RNA transcription in the cytosol. RNA transcription, encoded by MCX7951227.1 and MCX7950874.1 and MCX7950928.1 and MCX7951803.1.
- 1,2-Diisotetradecanoyl-sn-glycerol + UDP-glucose <=> Monoglucosyl-1,2 diisotetradecanoylglycerol + UDP in the cytosol. isotetradecanoyl-UDP-glucosyltransferase (monoglucosyl), encoded by MCX7951012.1.
- UDP-glucose + Monoglucosyl-1,2 diisotetradecanoylglycerol <=> Diglucosyl-1,2 diisotetradecanoylglycerol + UDP in the cytosol. isotetradecanoyl-UDP-glucosyltransferase (diglucosyl), encoded by MCX7951012.1.
- two linked disacharide pentapeptide and tetrapeptide murein units (uncrosslinked, middle of chain) + H2O <=> D-Alanine + two linked disacharide tetrapeptide murein units (uncrosslinked, middle of chain) in the cytosol. murein D,D-carboxypeptidase (murein5p4p) (periplasm) (EC 3.4.16.4), encoded by MCX7951961.1 or MCX7951372.1 or MCX7950704.1.
- UDP-N-acetylmuramoyl-L-alanyl-D-gamma-glutamyl-meso-2,6-diaminopimelate-D-alanine + H2O <=> UDP-N-acetylmuramoyl-L-alanyl-D-gamma-glutamyl-meso-2-6-diaminopimelate + D-Alanine in the cytosol. UDP-N-acetylmuramoyl-L-alanyl-D-gamma-glutamyl-meso-2,6-diaminopimelate-D-alanine L,D-carboxypeptidase, encoded by MCX7951044.1 or MCX7950385.1.
- two disacharide linked murein units, pentapeptide crosslinked tetrapeptide (A2pm->D-ala) (middle of chain) + H2O <=> D-Alanine + two disacharide linked murein units, tetrapeptide corsslinked tetrapeptide (A2pm->D-ala) (middle of chain) in the cytosol. murein D,D-carboxypeptidase (murein5px4p) (periplasm) (EC 3.4.16.4), encoded by MCX7951961.1 or MCX7951372.1 or MCX7950704.1.
- 45 ATP + 45 D-Alanine + Prenol-45n teichoic acid => Prenol-45n teichoic acid-alanine substituted + 45 PPi + 45 AMP + 90 H+ in the cytosol. D-alanine-poly(phosphoribitol) ligase (EC 6.1.1.13), no gene assigned.
- 24 ATP + 24 D-Alanine + Stearoyllipoteichoic acid (n=24), linked, unsubstituted => 24 PPi + 24 AMP + 48 H+ + Stearoyllipoteichoic acid (n=24), linked, D-alanine substituted in the cytosol. stearoyl-lipoteichoic acid synthesis (n=24), unlinked, D-alanine substituted, no gene assigned.
- two disacharide linked murein units, tetrapeptide corsslinked tetrapeptide (A2pm->D-ala) (middle of chain) + H2O <=> two linked disacharide tetrapeptide murein units (uncrosslinked, middle of chain) in the cytosol. murein D,D-endopeptidase (murein4px4p) (periplasm), encoded by MCX7951961.1 or MCX7951372.1 or MCX7950704.1.
- Ala-Leu + H2O => L-Alanine + L-Leucine in the cytosol. aminopeptidase (EC 3.4.13.18), encoded by MCX7951162.1 or MCX7950347.1 or MCX7950745.1 or MCX7950745.1.
- phosphatidylserine didodecanoyl + 2 H+ => phosphatidylethanolamine didodecanoyl + CO2 in the cytosol. Phosphatidylserine decarboxylase (n-C12:0) (EC 4.1.1.65), encoded by MCX7950896.1.
- => Protein biosynthesis in the cytosol. Protein biosynthesis, encoded by (MCX7951029.1 and MCX7950661.1 and MCX7951935.1 and MCX7951532.1 and MCX7951362.1 and MCX7950443.1 and MCX7950608.1 and MCX7950611.1 and MCX7951383.1 and (MCX7950516.1 or MCX7951030.1) and MCX7950871.1 and MCX7950609.1 and MCX7951102.1 and MCX7951731.1 and MCX7950365.1 and MCX7950743.1 and MCX7951101.1 and MCX7951228.1 and MCX7951939.1 and MCX7951103.1 and MCX7951766.1 and MCX7950885.1 and MCX7951370.1 and MCX7951657.1 and MCX7951129.1 and MCX7950881.1 and MCX7950603.1 and MCX7951795.1 and MCX7951531.1 and MCX7951593.1 and MCX7951854.1 and MCX7950604.1 and MCX7951714.1 and MCX7951361.1) or MCX7951699.1.
- Dianteisopentadecanoylphosphatidylserine + 2 H+ => Dianteisopentadecanoylphosphatidylethanolamine + CO2 in the cytosol. anteisopentadecanoyl-phosphatidylserine decarboxylase (EC 4.1.1.65), encoded by MCX7950896.1.
- 1,2-Diacyl-sn-glycerol dioctadecanoyl + UDP-glucose <=> Monoglucosyl-1,2 distearoylglycerol + UDP in the cytosol. stearoyl-UDP-glucosyltransferase (monoglucosyl), encoded by MCX7951012.1.
- UDP-glucose + Monoglucosyl-1,2 distearoylglycerol <=> Diglucosyl-1,2 distearoylglycerol + UDP in the cytosol. stearoyl-UDP-glucosyltransferase (diglucosyl), encoded by MCX7951012.1.
- 24 CDPglycerol + Diglucosyl-1,2 distearoylglycerol => 24 CMP + 24 H+ + Stearoyllipoteichoic acid (n=24), linked, unsubstituted in the cytosol. stearoyl-lipoteichoic acid synthesis (n=24), linked, unsubstituted (EC 2.7.8.12), no gene assigned.
- Stearoyllipoteichoic acid (n=24), linked, unsubstituted + 24 UDP-N-acetylglucosamine <=> Stearoyllipoteichoic acid (n=24), linked, N-acetyl-D-glucosamine + 24 UDP in the cytosol. stearoyl-lipoteichoic acid synthesis (n=24), linked, N-acetylglucosamine substituted (EC 2.7.8.-), encoded by MCX7951456.1.
- 24 UDP-glucose + Stearoyllipoteichoic acid (n=24), linked, unsubstituted => 24 UDP + Stearoyllipoteichoic acid (n=24), linked, glucose substituted in the cytosol. stearoyl-lipoteichoic acid synthesis (n=24), linked, glucose substituted (EC 2.4.1.52), no gene assigned.
- phosphatidylserine dihexadec-9-enoyl + 2 H+ => phosphatidylethanolamine dihexadec-9enoyl + CO2 in the cytosol. Phosphatidylserine decarboxylase (n-C16:1) (EC 4.1.1.65), encoded by MCX7950896.1.
- N-Acetyl-D-glucosamine(anhydrous)N-Acetylmuramyl-tripeptide + H2O <=> L-alanine-D-glutamate-meso-2,6-diaminoheptanedioate + N-Acetyl-D-glucosamine(anhydrous)N-Acetylmuramic acid in the cytosol. N-Acetyl-D-glucosamine(anhydrous)N-Acetylmuramyl-tripeptide amidase, encoded by MCX7951770.1 or MCX7950395.1 or MCX7951002.1 or MCX7950422.1 or MCX7951384.1 or MCX7951970.1.
- 1,6-anhydrous-N-Acetylmuramyl-tripeptide + H2O <=> L-alanine-D-glutamate-meso-2,6-diaminoheptanedioate + 1,6-anhydrous-N-Acetylmuramate in the cytosol. anhydrous-N-Acetylmuramyl-tripeptide amidase, encoded by MCX7951770.1 or MCX7950395.1 or MCX7951002.1 or MCX7950422.1 or MCX7951384.1 or MCX7951970.1.
- 1,6-anhydrous-N-Acetylmuramate + H2O + ATP => MurNAc 6-phosphate + ADP in the cytosol. 1,6-anhydrous-N-Acetylmuramate kinase, encoded by MCX7950396.1.
- 1,6-anhydrous-N-Acetylmuramyl-tetrapeptide + H2O <=> L-alanine-D-glutamate-meso-2,6-diaminoheptanedioate-D-alanine + 1,6-anhydrous-N-Acetylmuramate in the cytosol. anhydrous-N-Acetylmuramyl-tetrapeptide amidase, encoded by MCX7951770.1 or MCX7950395.1 or MCX7951002.1 or MCX7950422.1 or MCX7951384.1 or MCX7951970.1.
- N-Acetyl-D-glucosamine(anhydrous)N-Acetylmuramyl-tetrapeptide + H2O <=> L-alanine-D-glutamate-meso-2,6-diaminoheptanedioate-D-alanine + N-Acetyl-D-glucosamine(anhydrous)N-Acetylmuramic acid in the cytosol. N-Acetyl-D-glucosamine(anhydrous)N-Acetylmuramyl-tetrapeptide amidase, encoded by MCX7951770.1 or MCX7950395.1 or MCX7951002.1 or MCX7950422.1 or MCX7951384.1 or MCX7951970.1.
- 1,2-Diisohexadecanoyl-sn-glycerol + ATP => 1,2-diisohexadecanoyl-sn-glycerol 3-phosphate + ADP in the cytosol. isohexadecanoyl-Diacylglycerol kinase (EC 2.7.1.107), encoded by MCX7950450.1.
- 2-Acyl-sn-glycero-3-phosphoglycerol tetradec-7-enoyl + H2O => H+ + Glycerophosphoglycerol + tetradecenoate in the cytosol. Lysophospholipase L2 (2-acylglycerophosphoglycerol, n-C14:1) (EC 3.1.1.5), encoded by MCX7951411.1.
- ATP + 1,2-Diacyl-sn-glycerol dioctadecanoyl => 1,2-dioctadecanoyl-sn-glycerol 3-phosphate + ADP in the cytosol. diacylglycerol kinase (n-C18:0) (EC 2.7.1.107), encoded by MCX7950450.1.
- CTP + 1,2-dioctadecanoyl-sn-glycerol 3-phosphate => PPi + H+ + CDP-1,2-dioctadecanoylglycerol in the cytosol. CDP-diacylglycerol synthetase (n-C18:0) (EC 2.7.7.41), no gene assigned.
- L-Serine + CDP-1,2-dioctadecanoylglycerol => CMP + 2 H+ + phosphatidylserine dioctadecanoyl in the cytosol. Phosphatidylserine syntase (n-C18:0) (EC 2.7.8.8), no gene assigned.
- phosphatidylserine dioctadecanoyl + 2 H+ => phosphatidylethanolamine dioctadecanoyl + CO2 in the cytosol. Phosphatidylserine decarboxylase (n-C18:0) (EC 4.1.1.65), encoded by MCX7950896.1.
- Dextrin + 5 H2O => 6 D-Glucose in the cytosol. Maltodextrin glucosidase (dextrin), encoded by MCX7950494.1.
- H2O + 1,3-Bisphospho-D-glycerate => 3-Phosphoglycerate + Phosphate + H+ in the cytosol. 3-Phospho-D-glyceroyl phosphate phosphohydrolase (EC 3.6.1.7), encoded by MCX7950771.1 or MCX7951973.1.
- Diisopentadecanoylphosphatidylserine + 2 H+ => Diisopentadecanoylphosphatidylethanolamine + CO2 in the cytosol. isopentadecanoyl-phosphatidylserine decarboxylase (EC 4.1.1.65), encoded by MCX7950896.1.
- D-Fructose + ATP => ADP + H+ + D-fructose-6-phosphate in the cytosol. ATP:D-fructose 6-phosphotransferase (EC 2.7.1.1, 2.7.1.4), encoded by MCX7951877.1.
- D-mannose-6-phosphate <=> D-fructose-6-phosphate in the cytosol. D-mannose-6-phosphate aldose-ketose-isomerase (EC 5.3.1.8), encoded by MCX7951033.1.
- D-glucose-6-phosphate <=> D-fructose-6-phosphate in the cytosol. D-glucose-6-phosphate aldose-ketose-isomerase (EC 5.3.1.9), encoded by MCX7950460.1.
- H2O + Arbutin-6P <=> D-glucose-6-phosphate + Quinol in the cytosol. Arbutin 6-phosphate glucohydrolase (EC 3.2.1.86), encoded by MCX7950452.1 or MCX7950401.1.
- 1,2-Diisoheptadecanoyl-sn-glycerol + UDP-glucose <=> Monoglucosyl-1,2 diisoheptadecanoylglycerol + UDP in the cytosol. isoheptadecanoyl-UDP-glucosyltransferase (monoglucosyl), encoded by MCX7951012.1.
- UDP-glucose + Monoglucosyl-1,2 diisoheptadecanoylglycerol <=> Diglucosyl-1,2 diisoheptadecanoylglycerol + UDP in the cytosol. isoheptadecanoyl-UDP-glucosyltransferase (diglucosyl), encoded by MCX7951012.1.
- Octadecenoyl-ACP + H+ + 1-octadec-11-enoyl-sn-glycerol 3-phosphate => ACP + 1,2-dioctadec-11-enoyl-sn-glycerol 3-phosphate in the cytosol. 1-octadec-7-enoyl-sn-glycerol 3-phosphate O-acyltransferase (n-C18:1) (EC 2.3.1.51), encoded by MCX7951979.1.
- H2O + Salicin-6P => D-glucose-6-phosphate + Saligenin in the cytosol. 6-phospho-beta-glucosidase, encoded by MCX7950452.1 or MCX7950401.1.
- ATP + 1,2-Diisoheptadecanoyl-sn-glycerol <=> 1,2-diisoheptadecanoyl-sn-glycerol 3-phosphate + ADP in the cytosol. isoheptadecanoyl-Diacylglycerol kinase (EC 2.7.1.107), encoded by MCX7950450.1.
- phosphatidylserine dihexadecanoyl + 2 H+ => phosphatidylethanolamine dihexadecanoyl + CO2 in the cytosol. Phosphatidylserine decarboxylase (n-C16:0) (EC 4.1.1.65), encoded by MCX7950896.1.
- Isopentadecanoyllipoteichoic acid (n=24), linked, unsubstituted + 24 UDP-N-acetylglucosamine <=> Isopentadecanoyllipoteichoic acid (n=24), linked, N-acetyl-D-glucosamine + 24 UDP in the cytosol. isopentadecanoyl-lipoteichoic acid synthesis (n=24), linked, N-acetylglucosamine substituted (EC 2.7.8.-), encoded by MCX7951456.1.
- ATP + 1,2-Dianteisopentadecanoyl-sn-glycerol <=> 1,2-dianteisopentadecanoyl-sn-glycerol 3-phosphate + ADP in the cytosol. anteisopentadecanoyl-Diacylglycerol kinase (EC 2.7.1.107), encoded by MCX7950450.1.
- 2-Acyl-sn-glycero-3-phosphoethanolamine tetradec-7-enoyl + H2O => H+ + Glycerophosphoethanolamine + tetradecenoate in the cytosol. Lysophospholipase L2 (2-acylglycerophosphoethanolamine, n-C14:1) (EC 3.1.1.5), encoded by MCX7951411.1.
- Diisotetradecanoylphosphatidylserine + 2 H+ => Diisotetradecanoylphosphatidylethanolamine + CO2 in the cytosol. isotetradecanoyl-phosphatidylserine decarboxylase (EC 4.1.1.65), encoded by MCX7950896.1.
- Dianteisoheptadecanoylphosphatidylserine + 2 H+ => Dianteisoheptadecanoylphosphatidylethanolamine + CO2 in the cytosol. anteisoheptadecanoyl-phosphatidylserine decarboxylase (EC 4.1.1.65), encoded by MCX7950896.1.
- H2O + H+ + L-2-Lysophosphatidylethanolamine => Glycerophosphoethanolamine + ocdca in the cytosol. Lysophospholipase L1 (2-acylglycerophosphoethanolamine, n-C18:0) (periplasm) (EC 3.1.1.5), encoded by MCX7951411.1.
- UDP-glucose + 1,2-Diisohexadecanoyl-sn-glycerol <=> UDP + Monoglucosyl-1,2 diisohexadecanoylglycerol in the cytosol. isohexadecanoyl-UDP-glucosyltransferase (monoglucosyl), encoded by MCX7951012.1.
- Monoglucosyl-1,2 diisohexadecanoylglycerol + UDP-glucose <=> Diglucosyl-1,2 diisohexadecanoylglycerol + UDP in the cytosol. isohexadecanoyl-UDP-glucosyltransferase (diglucosyl), encoded by MCX7951012.1.
- UDP-glucose + 1,2-Diacyl-sn-glycerol dihexadecanoyl <=> UDP + Monoglucosyl-1,2 dipalmitoylglycerol in the cytosol. palmitoyl-UDP-glucosyltransferase (monoglucosyl), encoded by MCX7951012.1.
- Monoglucosyl-1,2 dipalmitoylglycerol + UDP-glucose <=> Diglucosyl-1,2 dipalmitoylglycerol + UDP in the cytosol. palmitoyl-UDP-glucosyltransferase (diglucosyl), encoded by MCX7951012.1.
- phosphatidylserine ditetradec-7-enoyl + 2 H+ => phosphatidylethanolamine ditetradec-7-enoyl + CO2 in the cytosol. Phosphatidylserine decarboxylase (n-C14:1) (EC 4.1.1.65), encoded by MCX7950896.1.
- Isohexadecanoyllipoteichoic acid (n=24), linked, unsubstituted + 24 UDP-N-acetylglucosamine <=> Isohexadecanoyllipoteichoic acid (n=24), linked, N-acetyl-D-glucosamine + 24 UDP in the cytosol. isohexadecanoyl-lipoteichoic acid synthesis (n=24), linked, N-acetylglucosamine substituted (EC 2.7.8.-), encoded by MCX7951456.1.
- 2-tetradec-7-enoyl-sn-glycerol 3-phosphate + H2O => 2 H+ + Glycerol-3-phosphate + tetradecenoate in the cytosol. Lysophospholipase L2 (2-acylglycerophosphotidate, n-C14:1) (EC 3.1.1.5), encoded by MCX7951411.1.
- three disacharide linked murein units (tetrapeptide crosslinked tetrapeptide (A2pm->D-ala) & tetrapeptide corsslinked tetrapeptide (A2pm->D-ala)) (middle of chain) + H2O <=> three disacharide linked murein units (tetrapeptide crosslinked tetrapeptide (A2pm->D-ala), one uncrosslinked tetrapaptide) (middle of chain) in the cytosol. murein D,D-endopeptidase (murein4px4px4p) (periplasm), encoded by MCX7951961.1 or MCX7951372.1 or MCX7950704.1.
- 1,2-Diacyl-sn-glycerol didodecanoyl + ATP => 1,2-didodecanoyl-sn-glycerol 3-phosphate + ADP in the cytosol. diacylglycerol kinase (n-C12:0) (EC 2.7.1.107), encoded by MCX7950450.1.
- cellobiose 6-phoshate + H2O => D-Glucose + D-glucose-6-phosphate in the cytosol. 6-phospho-beta-D-glucosyl-(1->4)-D-glucose 6-phosphoglucohydrolase (EC 3.2.1.86), encoded by MCX7950452.1 or MCX7950401.1.
- Undecaprenyl-diphospho-N-acetylmuramoyl--N-acetylglucosamine-L-ala-D-glu-meso-2-6-diaminopimeloyl-D-ala-D-ala + ATP + NH3 => Undecaprenyl-diphospho-N-acetylmuramoyl-(N-acetylglucosamine)-L-alanyl-D-glutaminyl-meso-2,6-diaminopimeloyl-D-alanyl-D-alanine + ADP + Phosphate + H+ in the cytosol. Undecaprenyl-diphospho-N-acetylmuramoyl-(N-acetylglucosamine)- (EC 6.3.1.2), encoded by MCX7951268.1.
- phosphatidylserine dioctadec-11-enoyl + 2 H+ => phosphatidylethanolamine dioctadec-11-enoyl + CO2 in the cytosol. Phosphatidylserine decarboxylase (n-C18:1) (EC 4.1.1.65), encoded by MCX7950896.1.
- Diisoheptadecanoylphosphatidylserine + 2 H+ => Diisoheptadecanoylphosphatidylethanolamine + CO2 in the cytosol. isoheptadecanoyl-phosphatidylserine decarboxylase (EC 4.1.1.65), encoded by MCX7950896.1.
- UDP-glucose + 1,2-Diisopentadecanoyl-sn-glycerol <=> UDP + Monoglucosyl-1,2 diisopentadecanoylglycerol in the cytosol. isopentadecanoyl-UDP-glucosyltransferase (monoglucosyl), encoded by MCX7951012.1.
- Monoglucosyl-1,2 diisopentadecanoylglycerol + UDP-glucose <=> Diglucosyl-1,2 diisopentadecanoylglycerol + UDP in the cytosol. isopentadecanoyl-UDP-glucosyltransferase (diglucosyl), encoded by MCX7951012.1.
- 1,2-Diacyl-sn-glycerol ditetradecanoyl + UDP-glucose <=> UDP + Monoglucosyl-1,2 dimyristoylglycerol in the cytosol. myristoyl-UDP-glucosyltransferase (monoglucosyl), encoded by MCX7951012.1.
- Monoglucosyl-1,2 dimyristoylglycerol + UDP-glucose <=> Diglucosyl-1,2 dimyristoylglycerol + UDP in the cytosol. myristoyl-UDP-glucosyltransferase (diglucosyl), encoded by MCX7951012.1.
- H2O2 + trdrd => 2 H2O + trdox in the cytosol. hydrogen peroxide reductase (thioredoxin) (EC 1.11.1.-), encoded by MCX7951807.1.
- Myristoyllipoteichoic acid (n=24), linked, unsubstituted + 24 UDP-N-acetylglucosamine <=> Myristoyllipoteichoic acid (n=24), linked, N-acetyl-D-glucosamine + 24 UDP in the cytosol. myristoyl-lipoteichoic acid synthesis (n=24), linked, N-acetylglucosamine substituted (EC 2.7.8.-), encoded by MCX7951456.1.
- ATP + 1,2-Diisotetradecanoyl-sn-glycerol <=> 1,2-diisotetradecanoyl-sn-glycerol 3-phosphate + ADP in the cytosol. isotetradecanoyl-Diacylglycerol kinase (EC 2.7.1.107), encoded by MCX7950450.1.
- Isotetradecanoyllipoteichoic acid (n=24), linked, unsubstituted + 24 UDP-N-acetylglucosamine <=> Isotetradecanoyllipoteichoic acid (n=24), linked, N-acetyl-D-glucosamine + 24 UDP in the cytosol. isotetradecanoyl-lipoteichoic acid synthesis (n=24), linked, N-acetylglucosamine substituted (EC 2.7.8.-), encoded by MCX7951456.1.
- ATP + 1,2-Diacyl-sn-glycerol ditetradecanoyl => ADP + 1,2-ditetradecanoyl-sn-glycerol 3-phosphate in the cytosol. diacylglycerol kinase (n-C14:0) (EC 2.7.1.107), encoded by MCX7950450.1.
- 2-Oxobutyrate + 2-Hydroxyethyl-ThPP <=> TPP + 2-Aceto-2-hydroxybutanoate in the cytosol. (S)-2-Aceto-2-hydroxybutanoate pyruvate-lyase (carboxylating) (EC 2.2.1.6), encoded by MCX7951674.1.
- 1,2-Diacyl-sn-glycerol dihexadec-9-enoyl + ATP => 1,2-dihexadec-9-enoyl-sn-glycerol 3-phosphate + ADP in the cytosol. diacylglycerol kinase (n-C16:1) (EC 2.7.1.107), encoded by MCX7950450.1.
- Reduced-Flavoproteins + 2 Cbi(II) + 2 ATP <=> Oxidized-Flavoproteins + 3 H+ + 2 Triphosphate + 2 Adenosyl cobinamide in the cytosol. rxn42230_c0 (EC 2.5.1.17), encoded by MCX7952003.1.
- 5-Hydroxyisourate + H2O => CO2 + H+ + (R)-Allantoin in the cytosol. rxn04132, no gene assigned.
- H2O + 5-Hydroxyisourate => Allantoin + CO2 + H+ in the cytosol. rxn04133, no gene assigned.
- Glyoxalate + NH3 => Iminoglycine + H2O in the cytosol. RXN-13329, no gene assigned.
- all-trans-Heptaprenyl diphosphate + Isopentenyldiphosphate => Farnesylfarnesylgeraniol + PPi + H+ in the cytosol. rxn12008 (EC 2.5.1.-), no gene assigned.
- Succinylbenzoyl-CoA => CoA + 1-4-Dihydroxy-2-naphthoate in the cytosol. O-Succinylbenzoyl-CoA 1,4-dihydroxy-2-naphthoate-lyase (EC 4.1.3.36), no gene assigned.
- 30 UDP-N-acetyl-D-galactosamine + H2O + 30 UDP-glucose => 30 UDP + 30 H+ + 30 UMP + tcam in the cytosol. TECA4S, no gene assigned.
- AMP + UTP + H+ => ADP + UDP in the cytosol. Uridine triphosphate:AMP phosphotransferase (EC 2.7.4.10), no gene assigned.
- Dethiobiotin + H2O + ATP + 2 NAD + H2S => 2 NADH + PPi + AMP + 3 H+ + BIOT in the cytosol. Biotin synthase, no gene assigned.
- H2O + Adenosine 3-5-bisphosphate => Phosphate + AMP in the cytosol. Adenosine 3',5'-bisphosphate 3'-phosphohydrolase (EC 3.1.3.7), no gene assigned.
- 45 CDPglycerol + N-Acetyl-beta-D-mannosaminyl-1,4-N-acetyl-D- glucosaminyldiphosphoundecaprenol => 45 CMP + 45 H+ + Prenol-45n teichoic acid in the cytosol. CDP-glycerol:poly(glycerophosphate) glycerophosphotransferase (EC 2.7.8.12), no gene assigned.
- Prenol-45n teichoic acid + 45 UDP-glucose => 45 UDP + Prenol-45n teichoic acid-glucose substituted in the cytosol. Poly(glycerol-phosphate) alpha-glucosyltransferase (EC 2.4.1.52), no gene assigned.
- H2O + AIR => 2 Formate + 4 H+ + 4-Amino-5-phosphomethyl-2-methylpyrimidine in the cytosol. 4-amino-2-methyl-5-phosphomethylpyrimidine synthetase, no gene assigned.
- NADH + Menaquinone 8 + H+ => NAD + Menaquinol 8 in the cytosol. NADH dehydrogenase (menaquinone-8 & 0 protons) (EC 1.6.5.3), encoded by MCX7951239.1.
- Fumarate + Menaquinol 8 <=> Succinate + Menaquinone 8 in the cytosol. fumarate reductase (EC 1.3.99.1), encoded by MCX7950354.1.
- Fumarate + 2-Demethylmenaquinol 8 <=> Succinate + 2-Demethylmenaquinone 8 in the cytosol. fumarate reductase (EC 1.3.99.1), encoded by MCX7950354.1.
- 2-Demethylmenaquinone 8 + NADH + H+ => 2-Demethylmenaquinol 8 + NAD in the cytosol. quinone reductase (EC 1.6.5.2, 1.6.5.3), encoded by MCX7951239.1.
- S-Adenosyl-L-methionine + 2-Demethylmenaquinone 8 => S-Adenosyl-homocysteine + H+ + Menaquinone 8 in the cytosol. S-adenosylmethione:2-demethylmenaquinone methyltransferase, no gene assigned.
- L-Lactate + Menaquinone 8 => Pyruvate + Menaquinol 8 in the cytosol. L-Lactate dehydrogenase (menaquinone) (EC 1.1.2.3), encoded by MCX7951975.1.